alpha_day_rs (Subasree514/Flux_Simulations): L-tryptophan Biosynthesis
Organism: an organism or community that the file does not name
6 reactions.

- Chorismate + L-Glutamine ⇌ Anthranilate + L-Glutamate + H+ + Pyruvate in the plastid. ANTHRANSYN-RXN:Anthranilate synthase (EC 4.1.3.27), no gene assigned.
- N-5-PHOSPHORIBOSYL-ANTHRANILATE + PPi ⇌ Anthranilate + PRPP in the plastid. PRTRANS-RXN:Anthranilate phosphoribosyltransferase (EC 2.4.2.18), no gene assigned.
- N-5-PHOSPHORIBOSYL-ANTHRANILATE → CARBOXYPHENYLAMINO-DEOXYRIBULOSE-P in the plastid. PRAISOM-RXN:Phosphoribosylanthranilate isomerase (EC 5.3.1.24), no gene assigned.
- CARBOXYPHENYLAMINO-DEOXYRIBULOSE-P + H+ → CARBON-DIOXIDE + INDOLE-3-GLYCEROL-P + H2O in the plastid. IGPSYN-RXN:NIL (EC 4.1.1.48), no gene assigned.
- INDOLE-3-GLYCEROL-P ⇌ Glyceraldehyde3-phosphate + indol in the plastid. RXN0-2381:NIL (EC 4.1.2.-), no gene assigned.
- indol + L-Serine → L-Tryptophan + H2O in the plastid. RXN0-2382:NIL (EC 4.2.1.20), no gene assigned.